Gut microbiome atlas model msp_0279: genome-scale metabolic model of Cloacibacillus porcorum (metagenomic species pangenome msp_0279)
An automatically built model of a metagenomic species pangenome from the Human Gut Microbiome Atlas. It has no gene rules.

The model has 1632 reactions, 1617 metabolites and 0 genes. Metabolites by compartment: cytosol 1471, boundary 145, extracellularC 1.
The model file names no subsystems; reactions are grouped by the subsystem or pathway that their identifiers have in BiGG, VMH, KEGG or MetaCyc, so a group may be only a fragment of its pathway.

Subsystems (reactions, genes):
- Reactions with no subsystem: 461, 0
- Transport: 156, 0
- Exchange and demand reactions: 136, 0
- Purine metabolism: 65, 0
- Pyrimidine metabolism: 50, 0
- Fatty acid biosynthesis: 36, 0
- Arginine and proline metabolism: 32, 0
- Porphyrin and chlorophyll metabolism: 31, 0
- Glycine, serine and threonine metabolism: 24, 0
- Cysteine and methionine metabolism: 22, 0
- Alanine, aspartate and glutamate metabolism: 21, 0
- Galactose metabolism: 19, 0
- Lysine biosynthesis: 17, 0
- Aminoacyl-tRNA biosynthesis: 17, 0
- Nicotinate and nicotinamide metabolism: 15, 0
- Glycerolipid metabolism: 15, 0
- Glycolysis / Gluconeogenesis: 14, 0
- Amino sugar and nucleotide sugar metabolism: 14, 0
- Folate biosynthesis: 14, 0
- Pentose phosphate pathway: 14, 0
- Terpenoid backbone biosynthesis: 14, 0
- Propanoate metabolism: 13, 0
- Phenylalanine, tyrosine and tryptophan biosynthesis: 13, 0
- Valine, leucine and isoleucine biosynthesis: 13, 0
- Pantothenate and CoA biosynthesis: 12, 0
- Pyruvate metabolism: 11, 0
- Valine, leucine and isoleucine degradation: 11, 0
- Lipopolysaccharide biosynthesis: 11, 0
- Methane metabolism: 10, 0
- Butanoate metabolism: 10, 0
- Drug metabolism - other enzymes: 10, 0
- Phenylalanine metabolism: 9, 0
- Pentose and glucuronate interconversions: 9, 0
- Citrate cycle (TCA cycle): 9, 0
- Glyoxylate and dicarboxylate metabolism: 9, 0
- One carbon pool by folate: 9, 0
- Histidine metabolism: 9, 0
- Tyrosine metabolism: 9, 0
- Benzoate degradation: 8, 0
- Riboflavin metabolism: 8, 0
- Glutathione metabolism: 8, 0
- Thiamine metabolism: 8, 0
- Ubiquinone and other terpenoid-quinone biosynthesis: 8, 0
- Glycerophospholipid metabolism: 8, 0
- Starch and sucrose metabolism: 8, 0
- Peptidoglycan biosynthesis: 8, 0
- Taurine and hypotaurine metabolism: 7, 0
- beta-Alanine metabolism: 7, 0
- Cyanoamino acid metabolism: 7, 0
- Tryptophan metabolism: 7, 0
- Fatty acid elongation: 7, 0
- Nitrogen metabolism: 5, 0
- Ascorbate and aldarate metabolism: 5, 0
- Primary bile acid biosynthesis: 5, 0
- Aminobenzoate degradation: 5, 0
- Chloroalkane and chloroalkene degradation: 5, 0
- Tropane, piperidine and pyridine alkaloid biosynthesis: 4, 0
- Lysine degradation: 4, 0
- Fructose and mannose metabolism: 4, 0
- Streptomycin biosynthesis: 4, 0
- alpha-Linolenic acid metabolism: 4, 0
- Selenocompound metabolism: 4, 0
- Limonene and pinene degradation: 4, 0
- Caffeine metabolism: 4, 0
- Retinol metabolism: 4, 0
- Fatty Acid Degradation: 3, 0
- Synthesis and degradation of ketone bodies: 3, 0
- Sulfur metabolism: 3, 0
- Biotin metabolism: 3, 0
- Inositol phosphate metabolism: 3, 0
- D-Glutamine and D-glutamate metabolism: 3, 0
- D-Arginine and D-ornithine metabolism: 3, 0
- Styrene degradation: 3, 0
- Biosynthesis of vancomycin group antibiotics: 3, 0
- Nitrotoluene degradation: 3, 0
- superpathway of chorismate metabolism: 2, 0
- Phosphonate and phosphinate metabolism: 2, 0
- Carbon fixation in photosynthetic organisms: 2, 0
- D-Alanine metabolism: 2, 0
- 4-hydroxyphenylacetate degradation: 2, 0
- L-idonate degradation: 2, 0
- Caprolactam degradation: 2, 0
- C5-Branched dibasic acid metabolism: 2, 0
- Sphingolipid metabolism: 2, 0
- Vitamin B6 metabolism: 2, 0
- Butirosin and neomycin biosynthesis: 2, 0
- arsenate detoxification III (mycothiol): 2, 0
- Xylene degradation: 2, 0
- Chlorocyclohexane and chlorobenzene degradation: 2, 0
- Naphthalene degradation: 2, 0
- adenosylcobalamin biosynthesis II (aerobic): 2, 0
- tetrahydropteridine recycling: 2, 0
- Geraniol degradation: 2, 0
- (aminomethyl)phosphonate degradation: 1, 0
- pyruvate fermentation to acetate and lactate I: 1, 0
- superoxide radicals degradation: 1, 0
- Carbon fixation pathways in prokaryotes: 1, 0
- L-lysine degradation VI: 1, 0
- S-methyl-5-thio-alpha-D-ribose 1-phosphate degradation II: 1, 0
- glycerol degradation V: 1, 0
- sedoheptulose bisphosphate bypass: 1, 0
- L-lysine biosynthesis I: 1, 0
- glycocholate metabolism (bacteria): 1, 0
- phenylmercury acetate degradation: 1, 0
- methylglyoxal degradation VI: 1, 0
- arachidonate metabolites biosynthesis: 1, 0
- poly(ribitol phosphate) wall teichoic acid biosynthesis I (B. subtilis): 1, 0
- unsaturated, even numbered fatty acid beta-oxidation: 1, 0
- Biosynthesis of ansamycins: 1, 0
- Bisphenol degradation: 1, 0
- superpathway of purine nucleotides de novo biosynthesis II: 1, 0
- oxalate degradation II: 1, 0
- long-chain fatty acid activation: 1, 0
- hydrogen oxidation II (aerobic, NAD): 1, 0
- Ether lipid metabolism: 1, 0
- Glycosphingolipid biosynthesis - ganglio series: 1, 0
- Penicillin and cephalosporin biosynthesis: 1, 0
- hydrogen oxidation III (anaerobic, NADP): 1, 0
- UREA CYCLE: 1, 0
- polymyxin resistance: 1, 0
- Biosynthesis of unsaturated fatty acids: 1, 0
- Fluorobenzoate degradation: 1, 0
- heptadecane biosynthesis: 1, 0
- 9-decynoate biosynthesis: 1, 0
- enterobacterial common antigen biosynthesis: 1, 0
- superpathway of cytosolic glycolysis (plants), pyruvate dehydrogenase and TCA cycle: 1, 0
- superpathway of fatty acid biosynthesis II (plant): 1, 0
- superpathway of branched chain amino acid biosynthesis: 1, 0
- superpathway of phospholipid biosynthesis I (bacteria): 1, 0
- Arachidonic acid metabolism: 1, 0
- superpathway of allantoin degradation in yeast: 1, 0
- sulfide oxidation III (persulfide dioxygenase): 1, 0
- ketogluconate metabolism: 1, 0
- ATP biosynthesis: 1, 0
- L-leucine degradation I: 1, 0

Biomass reaction Biomass_Bacteria: 54.613 H2O + 59.98 ATP + 0.001787 NAD + 4.5e-05 NADH + 0.000335 NADPH + 0.000112 NADP + 0.000168 CoA + 0.01128 NH3 + 0.000223 FAD + 0.000223 Pyridoxal phosphate + 0.000223 S-Adenosyl-L-methionine + 0.000279 Acetyl-CoA + 0.2557 L-Glutamate + 0.000223 Heme + 0.003008 Mn2+ + 0.5953 Glycine + 0.003008 Zn2+ + 0.4991 L-Alanine + 0.2091 GTP + 0.3334 L-Lysine + 0.2342 L-Aspartate + 0.000223 GSH + 0.00376 Sulfate + 0.2874 L-Arginine + 0.1298 CTP + 0.2557 L-Glutamine + 0.2097 L-Serine + 0.000223 TPP + 0.003008 Cu2+ + 0.1493 L-Methionine + 0.1401 UTP + 0.004512 Ca2+ + 0.05523 L-Tryptophan + 0.18 L-Phenylalanine + 0.134 L-Tyrosine + 3.1e-05 Malonyl-CoA + 9.8e-05 Succinyl-CoA + 0.08899 L-Cysteine + 0.000223 Tetrahydrofolate + 0.004512 Cl- + 0.4378 L-Leucine + 0.02481 dATP + 0.03327 Putrescine + 0.0921 L-Histidine + 0.000223 5-10-Methylenetetrahydrofolate + 0.2148 L-Proline + 0.2342 L-Asparagine + 0.003008 Co2+ + 0.4119 L-Valine + 0.2465 L-Threonine + 0.000223 10-Formyltetrahydrofolate + 0.000223 Chorismate + 0.000223 Riboflavin + 0.02561 dGTP + 0.007519 Mg + 0.006744 Spermidine + 0.2823 L-Isoleucine + 0.000223 5-Methyltetrahydrofolate + 0.02561 dCTP + 0.02481 TTP + 0.000223 Siroheme + 5.5e-05 Bactoprenyl diphosphate + 0.006767 Fe2+ + 0.006767 fe3 + 0.001345 two linked disacharide tripeptide murein units (uncrosslinked, middle of chain) + 0.000605 two disacharide linked murein units, tripeptide crosslinked tetrapeptide (A2pm->D-ala) (middle of chain) + 0.005381 two linked disacharide tetrapeptide murein units (uncrosslinked, middle of chain) + 0.005448 two disacharide linked murein units, tetrapeptide corsslinked tetrapeptide (A2pm->D-ala) (middle of chain) + 0.000673 three disacharide linked murein units (tetrapeptide crosslinked tetrapeptide (A2pm->D-ala) & tetrapeptide corsslinked tetrapeptide (A2pm->D-ala)) (middle of chain) => 59.81 ADP + 58.8062 Phosphate + 0.7498 PPi + 59.81 H+ + Biomass